2702.176 (emmamglass/Gardnerella_Pangenome): Reactions with no subsystem
Organism: Gardnerella vaginalis
103 reactions and 67 genes.
Identifiers like bsed:DN745_08300 are KEGG genes, often of other species, which seem to stand in for this genome's matching genes.

- 2 GTP <-> cdiGMP + 2 PPi + 2 H+ in the cytosol. Pled (EC 2.7.7.65), encoded by bsed:DN745_08300 or gba:J421_2715 or mbu:Mbur_1899 or bmx:BMS_2753 or cap:CLDAP_13880 or pcay:FRD00_28285.
- N-Acetylmuramoyl-Ala + H2O <-> N-Acetyl-D-muramoate + L-Alanine in the cytosol. N-Acetylmuramoyl-Ala amidohydrolase (EC 3.5.1.28), encoded by aft:BBF96_05200 or cth:Cthe_0605 or lpar:FAM21731_01288 or aur:HMPREF9243_1865.
- 0.5 L-Alanine + 0.25 L-Arginine + 0.5 L-Asparagine + 0.5 L-Aspartate + 0.05 L-Cysteine + 0.25 L-Glutamine + 0.5 L-Glutamate + 0.5 Glycine + 0.05 L-Histidine + 0.5 L-Isoleucine + 0.5 L-Leucine + 0.5 L-Lysine + 0.25 L-Methionine + 0.5 L-Phenylalanine + 0.25 L-Proline + 0.5 L-Serine + 0.5 L-Threonine + 0.05 L-Tryptophan + 0.25 L-Tyrosine + 0.5 L-Valine + H2O + 20 ATP -> Protein biosynthesis + 20 ADP + 20 Phosphate in the cytosol. Protein biosynthesis, no gene assigned.
- 0.4 Protein biosynthesis + 0.15 RNA transcription + 0.05 DNA replication + 0.05 Lipid + 0.2 Cofactor Pool + 20 H2O + 20 ATP -> Biomass + 20 ADP + 20 Phosphate in the cytosol. Biomass Reaction, no gene assigned.
- 0.4928 L-Glutamate + 0.7723 Glycine + 0.5051 L-Alanine + 0.6114 L-Lysine + 0.2801 L-Aspartate + 0.3653 L-Arginine + 0.4928 L-Glutamine + 0.4091 L-Serine + 0.2145 L-Methionine + 0.1028 L-Tryptophan + 0.3329 L-Phenylalanine + 0.2097 L-Tyrosine + 0.1073 L-Cysteine + 0.6555 L-Leucine + 0.1546 L-Histidine + 0.3041 L-Proline + 0.2801 L-Asparagine + 0.5807 L-Valine + 0.3526 L-Threonine + 0.5107 L-Isoleucine <-> Protein in the cytosol. Protein synthesis (B. subtilis), no gene assigned.
- Protein <-> L-Glutamyl-tRNA-Glu in the cytosol. rxn05787, no gene assigned.
- 33 ATP + 26 L-Glutamate + 12 tRNA-Glu <-> 22 PPi + 43 AMP + 39 H+ + 6 L-Glutamyl-tRNA-Glu in the cytosol. L Glutamate Trna Glu Ligase Amp Forming, no gene assigned.
- ATP + L-Glutamate <-> PPi + AMP + L-Glutamyl-tRNA-Glu in the cytosol. Glutamyl-tRNA synthetase, mitochondrial, no gene assigned.
- Adenylylselenate + ATP <-> 3'-Phosphoadenylylselenate + ADP + H+ in the cytosol. ATP:adenylylsulfate 3'-phosphotransferase (EC 2.7.1.25), encoded by gak:X907_0578 or rpe:RPE_1761 or abq:ABAZ39_06030.
- Cyanoglycoside + H2O <-> Cyanohydrin + D-Glucose in the cytosol. Cyanoglycoside glucohydrolase (EC 3.2.1.21), encoded by now:GBF35_11770 or noa:BKM31_32915.
- Galactose + D-Glucose -> LACT + H2O in the cytosol. B-Galactosidase (EC 3.2.1.108, 3.2.1.23), encoded by lrs:PX52LOC_03356 or tit:Thit_0052 or gvg:HMPREF0421_21247 or alus:STSP2_02529 or gvh:HMPREF9231_1385.
- ATP + D-Fructose <-> D-fructose-6-phosphate + ADP + H+ in the cytosol. Fructokinase (EC 2.7.1.1, 2.7.1.4), encoded by gvh:HMPREF9231_0350.
- Selenomethionine + H2O + ATP <-> Se-Adenosylselenomethionine + Phosphate + PPi + H+ in the cytosol. Atp:L-Selenomethione S-Adenosyltransferase (EC 2.5.1.6), encoded by gvh:HMPREF9231_0802.
- DNA 5'-phosphate + NAD <-> DNA + AMP + Nicotinamide ribonucleotide in the cytosol. (Deoxyribonucleotide)n:5'-phospho-(deoxyribonucleotide)m ligase (AMP-forming, NMN-forming) (EC 6.5.1.2), encoded by rum:CK1_05510 or gvg:HMPREF0421_20836.
- DNA 5'-phosphate + ATP <-> PPi + AMP + DNA in the cytosol. (Deoxyribonucleotide)n:5'-phospho-(deoxyribonucleotide)m ligase (AMP-forming) (EC 6.5.1.1), encoded by pek:FFJ24_021275.
- UDP-L-arabinofuranose <-> UDP-L-arabinose in the cytosol. Os03g0599800 protein (EC 5.4.99.30), encoded by gvg:HMPREF0421_20414 or lacy:A4V08_23345.
- Adenosine 3-5-bisphosphate + H2O -> Phosphate + AMP in the cytosol. 3'(2'),5'-BISPHOSPHATE-NUCLEOTIDASE-RXN (EC 3.1.3.7), encoded by gvh:HMPREF9231_1063 or kst:KSMBR1_2007.
- N-Acetyl-beta-D-glucosamine + ATP <-> 2-acetamido-2-deoxy-1-O-phosphonato-alpha-D-glucopyranose + ADP + H+ in the cytosol. ATP:N-acetyl-D-glucosamine 1-phosphotransferase (EC 2.7.1.162), encoded by mro:MROS_1678.
- dTDPglucose <-> dTDP-galactose in the cytosol. dTDPglucose 4-epimerase (EC 5.1.3.2), encoded by con:TQ29_09885 or gvh:HMPREF9231_0364.
- tRNA precursor + ATP + 2 CTP <-> tRNA with a 3' CCA end + 3 PPi in the cytosol. CTP,CTP,ATP:tRNA cytidylyl,cytidylyl,adenylyltransferase (EC 2.7.7.72), encoded by chu:CHU_2535.
- tRNA with a 3' CC + ATP <-> PPi + H+ + tRNA with a 3' CCA end in the cytosol. ATP:tRNA adenylyltransferase (EC 2.7.7.72), encoded by chu:CHU_2535.
- CTP + tRNA precursor <-> tRNA with a 3' cytidine + PPi in the cytosol. CTP:tRNA cytidylyltransferase (EC 2.7.7.72), encoded by chu:CHU_2535.
- CTP + tRNA with a 3' cytidine <-> tRNA with a 3' CC + PPi + H+ in the cytosol. CTP:tRNA cytidylyltransferase (EC 2.7.7.72), encoded by chu:CHU_2535.
- 14 Farnesylfarnesylgeraniol + 37 1-4-Dihydroxy-2-naphthoate <-> 27 CO2 + 14 PPi + 135 H+ + 47 2dmmq7 in the cytosol. R05617_c, encoded by gvh:HMPREF9231_0993.
- [tRNA(Ile2)]-cytidine34 + ATP + L-Lysine <-> [tRNA(Ile2)]-lysidine34 + H2O + PPi + AMP in the cytosol. L-lysine:[tRNA(Ile2)]-cytidine34 ligase (AMP-forming) (EC 6.3.4.19), encoded by gvg:HMPREF0421_20440 or dge:Dgeo_0991.
- 2-Dehydro-D-galactonate + NADP <-> 2,5-diketo-D-gluconate + NADPH + H+ in the cytosol. 2-dehydro-L-idonate:NADP+ 5-oxidoreductase (EC 1.1.1.274), encoded by gvg:HMPREF0421_20375.
- ATP + H2CO3 + Holo-[carboxylase] <-> Carboxybiotin-carboxyl-carrier protein + ADP + Phosphate + H+ in the cytosol. biotin carboxylase (EC 6.3.4.14), encoded by gvh:HMPREF9231_0303.
- 2-Oxobutyrate + 2-Hydroxyethyl-ThPP <-> 2-Aceto-2-hydroxybutanoate + TPP in the cytosol. (S)-2-Aceto-2-hydroxybutanoate pyruvate-lyase (carboxylating) (EC 2.2.1.6), encoded by gvg:HMPREF0421_20896.
- 2-Hydroxyethyl-ThPP + Pyruvate <-> (2S)-2-hydroxy-2-methyl-3-oxobutanoate + TPP in the cytosol. (S)-2-Acetolactate pyruvate-lyase (carboxylating) (EC 2.2.1.6), encoded by gvg:HMPREF0421_20896.
- Pyruvate + 2-Hydroxyethyl-ThPP <-> TPP + ALCTT in the cytosol. 2-Acetolactate pyruvate-lyase (carboxylating) (EC 2.2.1.6), encoded by gvg:HMPREF0421_20896.
- 2 Mevalonic acid + 9 ATP -> 9 5-phosphomevalonate + 9 ADP + 11 H+ in the cytosol. Atp R Mevalonate 5 Phosphotransferase, encoded by gvh:HMPREF9231_0383.
- H2O + NAD + UDP-glucose -> UDPglucuronate + NADH + 4 H+ in the cytosol. Udp Glucose Nad 6 Oxidoreductase, encoded by sst:SSUST3_0748.
- Monocarboxylic acid amide + H2O <-> Carboxylic acid + NH3 in the cytosol. Monocarboxylic acid amide amidohydrolase (EC 3.5.1.4), encoded by lagg:B0E33_10030 or vei:Veis_0353.
- Acyl-[acyl-carrier protein] + 1-Acyl-sn-glycerol 3-phosphate <-> 1,2-diacyl-sn-glycerol 3-phosphate + ACP in the cytosol. acyl-ACP:1-acyl-sn-glycerol-3-phosphate 2-O-acyltransferase (EC 2.3.1.51), encoded by aey:CDG81_06980 or gvg:HMPREF0421_20601.
- H2O <-> 1,2-diacyl-sn-glycerol 3-phosphate in the cytosol. glycoprotein-phosphatidylinositol phosphatidohydrolase (EC 3.1.4.50), no gene assigned.
- 1-tetradecanoyl-sn-glycerol 3-phosphate + H+ + Myristoyl-ACP <-> 1,2-ditetradecanoyl-sn-glycerol 3-phosphate + ACP in the cytosol. 1-tetradecanoyl-sn-glycerol 3-phosphate O-acyltransferase (n-C14:0) (EC 2.3.1.51), no gene assigned.
- Glycerol-3-phosphate + Myristoyl-ACP <-> ACP + 1-tetradecanoyl-sn-glycerol 3-phosphate in the cytosol. glycerol-3-phosphate acyltransferase (C14:0) (EC 2.3.1.15), no gene assigned.
- 18 H+ + 15 Butyryl-ACP + 4 Malonyl-acyl-carrierprotein- <-> 4 CO2 + 4 3-Oxohexanoyl-[acp] + 15 ACP in the cytosol. Butyryl [Acyl Carrier Protein] Malonyl [Acyl Carrier Protein] C Acyltransferase Decarboxylating, no gene assigned.
- CDP-1,2-ditetradecanoylglycerol + H2O <-> CMP + H+ + 1,2-ditetradecanoyl-sn-glycerol 3-phosphate in the cytosol. CDP-Diacylglycerol pyrophostatase (n-C14:0) (EC 3.6.1.26), no gene assigned.
- ATP + 1,2-Diacyl-sn-glycerol ditetradecanoyl <-> ADP + 1,2-ditetradecanoyl-sn-glycerol 3-phosphate in the cytosol. diacylglycerol kinase (n-C14:0) (EC 2.7.1.107), no gene assigned.
- 2 Amylose <-> Starch in the cytosol. 1,4-alpha-glucan branching enzyme / starch branching enzyme class II (SBE2-1) (EC 2.4.1.18), encoded by gvh:HMPREF9231_0586.
- H2O + Starch <-> Maltose in the cytosol. [matodextrin has been excluded, C unbalanced]beta-amylase (BMY1) / 1,4-alpha-D-glucan maltohydrolase (EC 3.2.1.2), encoded by gvh:HMPREF9231_0972 or gvg:HMPREF0421_20243 or gvg:HMPREF0421_20921 or gvg:HMPREF0421_20224.
- Starch <-> Dextrin in the cytosol. Alpha-Amylase, Amy3, Putative / 1,4-Alpha-D-Glucan Glucanohydrolase, Putative (EC 3.2.1.1), encoded by gvh:HMPREF9231_0972 or gvg:HMPREF0421_20243.
- Dextrin + 2 H2O <-> 2 ALPHA-D-GLUCOSE in the cytosol. Isomaltase (EC 3.2.1.10), encoded by gvg:HMPREF0421_20204.
- H2O + Dextrin <-> ALPHA-D-GLUCOSE in the cytosol. R06199 (EC 3.2.1.10, 3.2.1.3), encoded by gvg:HMPREF0421_20204.
- 50 ATP + 50 Glucose-1-phosphate <-> 50 ADP + 50 PPi + Starch in the cytosol. ADP Glucose Pyrophosphorylase (EC 2.7.7.27), no gene assigned.
- 1,2-Diacyl-3-O-(alpha-D-glucopyranosyl)-sn-glycerol + UDP-glucose <-> Glcalpha1->2Glcalpha1->3acyl2Gro + UDP in the cytosol. Udp-Glucose:1,2-Diacyl-3-O-(Alpha-D-Glucopyranosyl)-Sn-Glycerol (1->2) Glucosyltransferase (EC 2.4.1.208), encoded by fma:FMG_0874.
- Base Q + tRNA guanine <-> tRNA queuine + Guanine in the cytosol. tRNA-guanine:queuine tRNA-ribosyltransferase (EC 2.4.2.29), encoded by gvh:HMPREF9231_0066.
- H2S2O3 + O-Acetyl-L-serine + trdrd <-> Acetate + H+ + Sulfite + L-Cysteine + trdox in the cytosol. O3-Acetyl-L-serine acetate-lyase (adding hydrogen sulfide) (EC 2.5.1.47, 2.5.1.49), encoded by gvh:HMPREF9231_0553 or pfla:Pflav_073950.
- H2O + NAD + L-Threonine <-> NADH + Acetate + Glycine + 2 H+ in the cytosol. Threonine dehydrogenase, no gene assigned.
- 5-Formyltetrahydrofolate + tRNA containing s2U + Glycine + AH2 <-> tRNA containing cnm5s2U + H2O + Tetrahydrofolate + A in the cytosol. tRNA uridine 5-carboxymethylaminomethyl modification, encoded by drm:Dred_3324 or stem:CLM74_21280.
- Glycodeoxycholate + H2O <-> Deoxycholate + Glycine in the cytosol. Glycodeoxycholate amidohydrolase (EC 3.5.1.24), encoded by metg:HT051_02635.
- Taurodeoxycholate + H2O <-> Taurine + Deoxycholate in the cytosol. Taurodeoxycholate amidohydrolase (EC 3.5.1.24), encoded by metg:HT051_02635.
- L-Cysteine -> L-Serine in the cytosol. R02818, no gene assigned.
- tRNA(Sec) + ATP + L-Serine <-> L-Seryl-tRNA(Sec) + 2 ADP + PPi + AMP in the cytosol. L-serine:tRNASec ligase (AMP-forming) (EC 6.1.1.11), encoded by gvg:HMPREF0421_20415.
- L-Serine + 0.01 CDP-diacylglycerol <-> CMP + H+ + 0.01 ps_BS in the cytosol. Phosphatidylserine Synthase, Yeast-Specific, no gene assigned.
- L-Cysteine + Dethiobiotin -> L-Alanine + 2 H+ + BIOT in the cytosol. biotin synthase (ala-L producing), no gene assigned.
- 0.005 BIOT + 0.005 PAN + 0.005 Pyridoxol + 0.005 Folate + 0.005 Nicotinamide + 0.005 ABEE + 0.005 Riboflavin + 0.005 Thiamin + 0.005 Co2+ + 0.005 Mn2+ + 0.005 Mg + 0.005 Na+ + 0.005 Ca2+ + 0.005 Fe2+ + 0.005 K+ + 0.005 Cl- + 0.005 Acetyl-CoA + 0.0005 CoA + 0.0005 FAD + 0.005 NAD + 0.005 NADH + 0.005 NADP + 0.005 NADPH + 0.005 ATP + 0.005 ADP + 0.5 Phosphate + 0.005 PPi + 0.005 GTP + 0.005 GDP -> Cofactor Pool in the cytosol. Cofactor Pool, no gene assigned.
- Protein asparagine + Oligosaccharide-PP-Dol <-> Glycoprotein with the oligosaccharide chain attached by N-glycosyl linkage to protein L-asparagine + Dolichyl diphosphate in the cytosol. Dolichyl-Diphosphooligosaccharide:Protein-L-Asparagine Oligopolysaccharidotransferase (EC 2.4.1.119, 2.4.99.18), encoded by ndv:NDEV_0103.
- Se-Adenosylselenohomocysteine + H2O <-> Selenohomocysteine + Adenosine in the cytosol. Se-Adenosylselenohomocysteine hydrolase (EC 3.3.1.1), encoded by gvh:HMPREF9231_1173.
- NADP + 6-O-phosphonato-alpha-D-glucopyranose <-> NADPH + H+ + 6-phospho-D-glucono-1-5-lactone in the cytosol. Glucose 6-Phosphate Dehydrogenase (G6P-A) (EC 1.1.1.49), encoded by gvg:HMPREF0421_21326.
- CDP-1,2-ditetradecanoylglycerol + Glycerol-3-phosphate <-> Phosphatidylglycerophosphate ditetradecanoyl + CMP in the cytosol. Phosphatidylglycerol synthase (n-C14:0) (EC 2.7.8.5), no gene assigned.
- 0.005 Phosphatidylglycerophosphate dihexadecanoyl + 0.005 Phosphatidylglycerophosphate ditetradecanoyl + 0.005 Phosphatidylglycerol dioctadecanoyl + 0.005 Diglucosyl-1,2 dipalmitoylglycerol + 0.005 Diglucosyl-1,2 dimyristoylglycerol + 0.005 Monoglucosyl-1,2 dipalmitoylglycerol + 0.005 Monoglucosyl-1,2 dimyristoylglycerol -> Lipid in the cytosol. Lipid composition, no gene assigned.
- Cycloartenol <-> Zymosterol in the cytosol. rxn06477, no gene assigned.
- 2 CO2 + Zymosterol -> 6 NADPH + 6 O2 + 6 H+ in the cytosol. rxn03190 (EC 1.1.1.170, 1.1.1.270, 1.14.13.72), no gene assigned.
- 2 H2O + 2 Urea -> 2 CO2 + 3 NH3 in the cytosol. Urea Amidohydrolase, no gene assigned.
- 30 UDP-N-acetyl-D-galactosamine + 30 H2O + 30 UDP-glucose <-> tcam + 30 UDP + 60 H+ + 30 UMP in the cytosol. Minor Teichoic Acid Synthesis (N=30), no gene assigned.
- H2O + 30 UDP-glucose + 30 UDP-N-acetyl-D-galactosamine <-> 30 UDP + 30 H+ + 30 UMP + tcam in the cytosol. TECA4S, no gene assigned.
- CDP-1,2-dihexadecanoylglycerol + L-Inositol <-> CMP + H+ + 1-Phosphatidyl-myo-inositol in the cytosol. CDP diacylglycerol inositon 3-phosphatidyltransferase, no gene assigned.
- H2O + 1-Phosphatidyl-myo-inositol <-> H+ + Inositol 1-phosphate + 1,2-Diacyl-sn-glycerol dihexadecanoyl in the cytosol. phospholipase C, no gene assigned.
- 1,2-Diacyl-sn-glycerol dihexadecanoyl + UDP-glucose <-> Monoglucosyl-1,2 dipalmitoylglycerol + UDP in the cytosol. palmitoyl-UDP-glucosyltransferase (monoglucosyl), no gene assigned.
- UDP-glucose + Monoglucosyl-1,2 dipalmitoylglycerol <-> Diglucosyl-1,2 dipalmitoylglycerol + UDP in the cytosol. palmitoyl-UDP-glucosyltransferase (diglucosyl), no gene assigned.
- ATP + NH3 + L-Aspartate -> L-Asparagine + ADP + Phosphate + H+ in the cytosol. L-Aspartate:ammonia ligase (ADP-forming) (EC 6.3.1.4), no gene assigned.
- 4-methylthio 2-oxobutyrate + Ornithine <-> L-Methionine + L-Glutamate5-semialdehyde in the cytosol. Ornithine Ketoacid Aminotransferase (EC 2.6.1.13), no gene assigned.
- GSH + 2-(S-Glutathionyl)acetyl chloride <-> 2-(S-Glutathionyl)acetyl glutathione in the cytosol. 2-(S-Glutathionyl)acetyl chloride:glutathione R-transferase (EC 2.5.1.18), no gene assigned.
- L-Tryptophan + 4-methylthio 2-oxobutyrate -> L-Methionine + p-hydroxyphenylpyruvate in the cytosol. Aminotransferase, no gene assigned.
- 1,2-Diacyl-sn-glycerol ditetradecanoyl + UDP-glucose <-> Monoglucosyl-1,2 dimyristoylglycerol + UDP in the cytosol. myristoyl-UDP-glucosyltransferase (monoglucosyl), no gene assigned.
- UDP-glucose + Monoglucosyl-1,2 dimyristoylglycerol <-> Diglucosyl-1,2 dimyristoylglycerol + UDP in the cytosol. myristoyl-UDP-glucosyltransferase (diglucosyl), no gene assigned.
- Phosphatidylethanolamine <-> 1,2-Diacyl-sn-glycerol in the cytosol. rxn06999 (EC 2.7.-.-), no gene assigned.
- UDP-glucose + 1,2-Diacyl-sn-glycerol <-> m12dg_BS + UDP + H+ in the cytosol. UDP-glucosyltransferase (monoglucosyl), no gene assigned.
- UDP-glucose + m12dg_BS <-> d12dg_BS + UDP + H+ in the cytosol. UDP-glucosyltransferase (diglucosyl), no gene assigned.
- UDP-glucose + d12dg_BS <-> UDP + H+ + t12dg_BS in the cytosol. UDP-glucosyltransferase (triglucosyl), no gene assigned.
- 3 UDP-glucose + 0.01 1,2-Diacyl-sn-glycerol <-> 0.01 t12dg_BS + 3 UDP + 3 H+ in the cytosol. UGT2_BS, no gene assigned.
- 0.5 CTP + 0.5 UTP + 2 ATP + 0.5 GTP + H2O -> RNA transcription + 2 ADP + 2 Phosphate + PPi in the cytosol. RNA transcription, no gene assigned.
- Dihydromonacolin L -> 11 NADPH + S-Adenosyl-L-methionine + Acetyl-CoA + 10 H+ + 8 Malonyl-CoA in the cytosol. acyl-CoA:malonyl-CoA C-acyltransferase (decarboxylating, oxoacyl- (EC 2.3.1.161), no gene assigned.
- rRNA + S-Adenosyl-L-methionine <-> rRNA containing N2-methylguanine + S-Adenosyl-homocysteine in the cytosol. S-adenosyl-L-methionine:rRNA (guanine-N2-)-methyltransferase (EC 2.1.1.171, 2.1.1.172, 2.1.1.173), encoded by gvg:HMPREF0421_21145 or lxy:O159_26620 or gvg:HMPREF0421_20525 or dsf:UWK_00711.
- tRNA guanine + S-Adenosyl-L-methionine <-> tRNA containing N1-methylguanine + S-Adenosyl-homocysteine + H+ in the cytosol. S-Adenosyl-L-methionine:tRNA (guanine-N1-)-methyltransferase, encoded by gvg:HMPREF0421_21144.
- 8 FADH2 + 8 NADH + PPi + AMP + 9 Acetyl-CoA + 9 H+ -> 8 H2O + ATP + 8 NAD + 9 CoA + 8 FAD + ocdca in the cytosol. Fatty acid oxidation (octadecanoate), no gene assigned.
- 1,2-dioctadecanoyl-sn-glycerol 3-phosphate + H2O <-> ocdca + 1-octadecanoyl-sn-glycerol 3-phosphate + 2 H+ in the cytosol. Phospholipase A2 (phosphatidate, n-C18:0) (periplasm) (EC 3.1.1.4), no gene assigned.
- 8 H2O + ATP + 8 NAD + 9 CoA + ocdca + 8 Ubiquinone-8 <-> 8 Ubiquinol-8 + 8 NADH + PPi + AMP + 9 Acetyl-CoA + 9 H+ in the cytosol. Fatty acid oxidation (octadecanoate:ubiquinone), no gene assigned.
- H+ + strcoa + 1-octadecanoyl-sn-glycerol 3-phosphate <-> CoA + 1,2-dioctadecanoyl-sn-glycerol 3-phosphate in the cytosol. stearoyl-1-acylglycerol-3-phosphate O-acyltransferase (EC 2.3.1.51), no gene assigned.
- cardiolipin tetraoctadecanoyl + H2O <-> Phosphatidylglycerol dioctadecanoyl + 1,2-dioctadecanoyl-sn-glycerol 3-phosphate in the cytosol. cardiolipin hydrolase (periplasm, n-C18:0), no gene assigned.
- 2 Phosphatidylglycerol dioctadecanoyl <-> Glycerol + cardiolipin tetraoctadecanoyl in the cytosol. cardiolipin synthase (periplasmic, n-C18:0), no gene assigned.
- dATP + 0.5 dCTP + TTP + 0.5 dGTP + 4 ATP + H2O -> DNA replication + 4 ADP + 4 Phosphate + PPi in the cytosol. DNA replication, no gene assigned.
- L-Glutamine + Chorismate -> ABEE + Pyruvate + L-Glutamate + H+ in the cytosol. para-aminobenzoate synthetase component II, no gene assigned.
- NAD + L-Lysine -> NADH + NH3 + 2 H+ + delta1-Piperideine-6-L-carboxylate in the cytosol. Lysdh (EC 1.4.1.18), no gene assigned.
- delta1-Piperideine-6-L-carboxylate + NADP -> Dihydrodipicolinate + NADPH + H+ in the cytosol. dihydrodipicolinate reductase, no gene assigned.
- Dihydrodipicolinate -> Pyruvate + L-Aspartate4-semialdehyde in the cytosol. DIHYDRODIPICSYN-RXN, no gene assigned.
- Glycerol-3-phosphate + CDP-1,2-dihexadecanoylglycerol <-> CMP + Phosphatidylglycerophosphate dihexadecanoyl in the cytosol. Phosphatidylglycerol synthase (n-C16:0) (EC 2.7.8.5), no gene assigned.
- H2O -> L-Serine in the cytosol. rxn07060 (EC 3.2.1.110), no gene assigned.
- -> H+ + Sulfite in the cytosol. rxn43269_c, no gene assigned.
- NAD + 2 Formate + 2 Oxidized-ferredoxins <-> NADH + 2 CO2 + H+ + 2 Reduced-ferredoxins in the cytosol. rxn41785_c (EC 1.17.1.11), no gene assigned.
- 40 H2O + 40 ATP + N2 + 12 Reduced-ferredoxins <-> 40 ADP + 40 Phosphate + 2 NH3 + 26 H+ + 3 H2 + 12 Oxidized-ferredoxins in the cytosol. rxn41598_c (EC 1.18.6.2), no gene assigned.